Fatty acid activation (cytosolic) in Homo sapiens
Subsystem of backUp (SysBioChalmers/LiverCellMetabolismSimulation), a genome-scale metabolic model of Homo sapiens. It holds 67 reactions and 16 genes.

1. Carboxylic Acid:Coa Ligase (AMP-Forming), EC 6.2.1.2
   AMP + butyryl-CoA + PPi ⇌ ATP + butyrate + CoA  (cytosol)
   Genes: ACSM3 or ACSM2B or ACSM1 or ACSM5 or ACSM2A or ACSM4

2. Butyrate Coenzyme A Ligase, EC 6.2.1.2
   AMP + pentanoyl-CoA + PPi ⇌ ATP + CoA + valeric acid  (cytosol)
   Genes: ACSM3 or ACSM2B or ACSM1 or ACSM5 or ACSM2A or ACSM4

3. Butyrate Coenzyme A Ligase, EC 6.2.1.2
   AMP + hexanoyl-CoA + PPi ⇌ ATP + CoA + hexanoic acid  (cytosol)
   Genes: ACSM3 or ACSM2B or ACSM1 or ACSM5 or ACSM2A or ACSM4

4. Butyrate Coenzyme A Ligase, EC 6.2.1.2
   AMP + heptanoyl-CoA + PPi ⇌ ATP + CoA + heptylic acid  (cytosol)
   Genes: ACSM3 or ACSM2B or ACSM1 or ACSM5 or ACSM2A or ACSM4

5. HMR_0174, EC 6.2.1.2
   AMP + octanoyl-CoA + PPi ⇌ ATP + CoA + octanoic acid  (cytosol)
   Genes: ACSM3 or ACSM2B or ACSM1 or ACSM5 or ACSM2A or ACSM4

6. Butyrate Coenzyme A Ligase, EC 6.2.1.2
   AMP + nonanoyl-CoA + PPi ⇌ ATP + CoA + nonanoic acid  (cytosol)
   Genes: ACSM3 or ACSM2B or ACSM1 or ACSM5 or ACSM2A or ACSM4

7. Butyrate Coenzyme A Ligase, EC 6.2.1.2
   AMP + decanoyl-CoA + PPi ⇌ ATP + CoA + decanoic acid  (cytosol)
   Genes: ACSM3 or ACSM2B or ACSM1 or ACSM5 or ACSM2A or ACSM4

8. Butyrate Coenzyme A Ligase, EC 6.2.1.2
   AMP + PPi + undecanoyl-CoA ⇌ ATP + CoA + undecylic acid  (cytosol)
   Genes: ACSM3 or ACSM2B or ACSM1 or ACSM5 or ACSM2A or ACSM4

9. Long-Chain-Fatty-Acid Coenzyme A Ligase, EC 6.2.1.3
   AMP + lauroyl-CoA + PPi ⇌ ATP + CoA + lauric acid  (cytosol)
   Genes: ACSL4 or ACSBG1 or ACSL3 or ACSBG2 or SLC27A2 or ACSL1 or ACSL6 or ACSL5

10. Long-Chain-Fatty-Acid Coenzyme A Ligase, EC 6.2.1.3
   AMP + PPi + tridecanoyl-CoA ⇌ ATP + CoA + tridecylic acid  (cytosol)
   Genes: ACSL4 or ACSBG1 or ACSL3 or ACSBG2 or SLC27A2 or ACSL1 or ACSL6 or ACSL5

11. HMR_0196, EC 6.2.1.3
   AMP + myristoyl-CoA + PPi ⇌ ATP + CoA + myristic acid  (cytosol)
   Genes: ACSL4 or ACSBG1 or ACSL3 or ACSBG2 or SLC27A2 or ACSL1 or ACSL6 or ACSL5

12. Long-Chain-Fatty-Acid Coenzyme A Ligase, EC 6.2.1.3
   (9E)-tetradecenoic acid + ATP + CoA ⇌ (9E)-tetradecenoyl-CoA + AMP + PPi  (cytosol)
   Genes: ACSL4 or ACSBG1 or ACSL3 or ACSBG2 or SLC27A2 or ACSL1 or ACSL6 or ACSL5

13. Long-Chain-Fatty-Acid Coenzyme A Ligase, EC 6.2.1.3
   (7Z)-tetradecenoic acid + ATP + CoA ⇌ (7Z)-tetradecenoyl-CoA + AMP + PPi  (cytosol)
   Genes: ACSL4 or ACSBG1 or ACSL3 or ACSBG2 or SLC27A2 or ACSL1 or ACSL6 or ACSL5

14. Long-Chain-Fatty-Acid Coenzyme A Ligase, EC 6.2.1.3
   5-tetradecenoyl-CoA + AMP + PPi ⇌ ATP + CoA + physeteric acid  (cytosol)
   Genes: ACSL4 or ACSBG1 or ACSL3 or ACSBG2 or SLC27A2 or ACSL1 or ACSL6 or ACSL5

15. HMR_0213, EC 6.2.1.3
   AMP + pentadecanoyl-CoA + PPi ⇌ ATP + CoA + pentadecylic acid  (cytosol)
   Genes: ACSL4 or ACSBG1 or ACSL3 or ACSBG2 or SLC27A2 or ACSL1 or ACSL6 or ACSL5

16. HMR_0217, EC 6.2.1.3
   AMP + palmitoyl-CoA + PPi ⇌ ATP + CoA + palmitate  (cytosol)
   Genes: ACSL4 or ACSBG1 or ACSL3 or ACSBG2 or SLC27A2 or ACSL1 or ACSL6 or ACSL5

17. HMR_0226, EC 6.2.1.3
   AMP + palmitoleoyl-CoA + PPi ⇌ ATP + CoA + palmitolate  (cytosol)
   Genes: ACSL4 or ACSBG1 or ACSL3 or ACSBG2 or SLC27A2 or ACSL1 or ACSL6 or ACSL5

18. Long-Chain-Fatty-Acid Coenzyme A Ligase, EC 6.2.1.3
   7-hexadecenoyl-CoA + AMP + PPi ⇌ 7-palmitoleic acid + ATP + CoA  (cytosol)
   Genes: ACSL4 or ACSBG1 or ACSL3 or ACSBG2 or SLC27A2 or ACSL1 or ACSL6 or ACSL5

19. HMR_0237, EC 6.2.1.3
   AMP + heptadecanoyl-CoA + PPi ⇌ ATP + CoA + margaric acid  (cytosol)
   Genes: ACSL4 or ACSBG1 or ACSL3 or ACSBG2 or SLC27A2 or ACSL1 or ACSL6 or ACSL5

20. Long-Chain-Fatty-Acid Coenzyme A Ligase, EC 6.2.1.3
   (10Z)-heptadecenoic acid + ATP + CoA ⇌ (10Z)-heptadecenoyl-CoA + AMP + PPi  (cytosol)
   Genes: ACSL4 or ACSBG1 or ACSL3 or ACSBG2 or SLC27A2 or ACSL1 or ACSL6 or ACSL5

21. Long-Chain-Fatty-Acid Coenzyme A Ligase, EC 6.2.1.3
   9-heptadecenoyl-CoA + AMP + PPi ⇌ 9-heptadecylenic acid + ATP + CoA  (cytosol)
   Genes: ACSL4 or ACSBG1 or ACSL3 or ACSBG2 or SLC27A2 or ACSL1 or ACSL6 or ACSL5

22. HMR_0249, EC 6.2.1.3
   AMP + PPi + stearoyl-CoA ⇌ ATP + CoA + stearate  (cytosol)
   Genes: ACSL4 or ACSBG1 or ACOT2 or ACSL3 or ACSBG2 or SLC27A2 or ACSL1 or ACSL6 or ACOT4 or ACSL5

23. Long-Chain-Fatty-Acid Coenzyme A Ligase, EC 6.2.1.3
   (13Z)-octadecenoic acid + ATP + CoA ⇌ (13Z)-octadecenoyl-CoA + AMP + PPi  (cytosol)
   Genes: ACSL4 or ACSBG1 or ACSL3 or ACSBG2 or SLC27A2 or ACSL1 or ACSL6 or ACSL5

24. Long-Chain-Fatty-Acid Coenzyme A Ligase, EC 6.2.1.3
   (13Z)-octadecenoyl-CoA + AMP + PPi ⇌ (7Z)-octadecenoic acid + ATP + CoA  (cytosol)
   Genes: ACSL4 or ACSBG1 or ACSL3 or ACSBG2 or SLC27A2 or ACSL1 or ACSL6 or ACSL5

25. HMR_0259, EC 6.2.1.3
   AMP + cis-vaccenoyl-CoA + PPi ⇌ ATP + cis-vaccenic acid + CoA  (cytosol)
   Genes: ACSL4 or ACSBG1 or ACSL3 or ACSBG2 or SLC27A2 or ACSL1 or ACSL6 or ACSL5

26. HMR_0263, EC 6.2.1.3
   ATP + CoA + oleate → AMP + oleoyl-CoA + PPi  (cytosol)
   Genes: ACSL4 or ACSBG1 or ACSL3 or ACSBG2 or SLC27A2 or ACSL1 or ACSL6 or ACSL5

27. Long-Chain-Fatty-Acid Coenzyme A Ligase, EC 6.2.1.3
   (9E)-octadecenoyl-CoA + AMP + PPi ⇌ ATP + CoA + elaidate  (cytosol)
   Genes: ACSL4 or ACSBG1 or ACSL3 or ACSBG2 or SLC27A2 or ACSL1 or ACSL6 or ACSL5

28. HMR_0275, EC 6.2.1.3
   (6Z,9Z)-octadecadienoic acid + ATP + CoA ⇌ (6Z,9Z)-octadecadienoyl-CoA + AMP + PPi  (cytosol)
   Genes: ACSL4 or ACSBG1 or ACSL3 or ACSBG2 or SLC27A2 or ACSL1 or ACSL6 or ACSL5

29. Long-Chain-Fatty-Acid Coenzyme A Ligase, EC 6.2.1.3
   AMP + nonadecanoyl-CoA + PPi ⇌ ATP + CoA + nonadecylic acid  (cytosol)
   Genes: ACSL4 or ACSBG1 or ACSL3 or ACSBG2 or SLC27A2 or ACSL1 or ACSL6 or ACSL5

30. HMR_0283, EC 6.2.1.3
   AMP + eicosanoyl-CoA + PPi ⇌ ATP + CoA + eicosanoate  (cytosol)
   Genes: ACSL4 or ACSBG1 or ACSL3 or ACSBG2 or SLC27A2 or ACSL1 or ACSL6 or ACSL5

31. Long-Chain-Fatty-Acid Coenzyme A Ligase, EC 6.2.1.3
   (13Z)-eicosenoic acid + ATP + CoA ⇌ (13Z)-eicosenoyl-CoA + AMP + PPi  (cytosol)
   Genes: ACSL4 or ACSBG1 or ACSL3 or ACSBG2 or SLC27A2 or ACSL1 or ACSL6 or ACSL5

32. Long-Chain-Fatty-Acid Coenzyme A Ligase, EC 6.2.1.3
   (11Z)-eicosenoyl-CoA + AMP + PPi ⇌ ATP + cis-gondoic acid + CoA  (cytosol)
   Genes: ACSL4 or ACSBG1 or ACSL3 or ACSBG2 or SLC27A2 or ACSL1 or ACSL6 or ACSL5

33. Long-Chain-Fatty-Acid Coenzyme A Ligase, EC 6.2.1.3
   9-eicosenoic acid + ATP + CoA ⇌ 9-eicosenoyl-CoA + AMP + PPi  (cytosol)
   Genes: ACSL4 or ACSBG1 or ACSL3 or ACSBG2 or SLC27A2 or ACSL1 or ACSL6 or ACSL5

34. Long-Chain-Fatty-Acid Coenzyme A Ligase, EC 6.2.1.3
   (8Z,11Z)-eicosadienoyl-CoA + AMP + PPi ⇌ 8,11-eicosadienoic acid + ATP + CoA  (cytosol)
   Genes: ACSL4 or ACSBG1 or ACSL3 or ACSBG2 or SLC27A2 or ACSL1 or ACSL6 or ACSL5

35. Long-Chain-Fatty-Acid Coenzyme A Ligase, EC 6.2.1.3
   (5Z,8Z,11Z)-eicosatrienoyl-CoA + AMP + PPi ⇌ ATP + CoA + mead acid  (cytosol)
   Genes: ACSL4 or ACSBG1 or ACSL3 or ACSBG2 or SLC27A2 or ACSL1 or ACSL6 or ACSL5

36. Long-Chain-Fatty-Acid Coenzyme A Ligase, EC 6.2.1.3
   AMP + heneicosanoyl-CoA + PPi ⇌ ATP + CoA + henicosanoic acid  (cytosol)
   Genes: ACSL4 or ACSBG1 or ACSL3 or ACSBG2 or SLC27A2 or ACSL1 or ACSL6 or ACSL5

37. HMR_0313, EC 6.2.1.3
   AMP + docosanoyl-CoA + PPi ⇌ ATP + behenic acid + CoA  (cytosol)
   Genes: ACSL4 or ACSBG1 or ACSL3 or ACSBG2 or SLC27A2 or ACSL1 or ACSL6 or ACSL5

38. Long-Chain-Fatty-Acid Coenzyme A Ligase, EC 6.2.1.3
   (13Z)-docosenoyl-CoA + AMP + PPi ⇌ ATP + cis-erucic acid + CoA  (cytosol)
   Genes: ACSL4 or ACSBG1 or ACSL3 or ACSBG2 or SLC27A2 or ACSL1 or ACSL6 or ACSL5

39. Long-Chain-Fatty-Acid Coenzyme A Ligase, EC 6.2.1.3
   (11Z)-docosenoyl-CoA + AMP + PPi ⇌ ATP + cis-cetoleic acid + CoA  (cytosol)
   Genes: ACSL4 or ACSBG1 or ACSL3 or ACSBG2 or SLC27A2 or ACSL1 or ACSL6 or ACSL5

40. Long-Chain-Fatty-Acid Coenzyme A Ligase, EC 6.2.1.3
   AMP + PPi + tricosanoyl-CoA ⇌ ATP + CoA + tricosanoic acid  (cytosol)
   Genes: ACSL4 or ACSBG1 or ACSL3 or ACSBG2 or SLC27A2 or ACSL1 or ACSL6 or ACSL5

41. HMR_0331, EC 6.2.1.3
   AMP + PPi + tetracosanoyl-CoA ⇌ ATP + CoA + lignocerate  (cytosol)
   Genes: ACSL4 or ACSBG1 or ACSL3 or ACSBG2 or SLC27A2 or ACSL1 or ACSL6 or ACSL5

42. HMR_0337, EC 6.2.1.3
   (15Z)-tetracosenoyl-CoA + AMP + PPi ⇌ ATP + CoA + nervonic acid  (cytosol)
   Genes: ACSL4 or ACSBG1 or ACSL3 or ACSBG2 or SLC27A2 or ACSL1 or ACSL6 or ACSL5

43. HMR_0341, EC 6.2.1.3
   AMP + hexacosanoyl-CoA + PPi ⇌ ATP + cerotic acid + CoA  (cytosol)
   Genes: ACSL4 or ACSBG1 or ACSL3 or ACSBG2 or SLC27A2 or ACSL1 or ACSL6 or ACSL5

44. Long-Chain-Fatty-Acid Coenzyme A Ligase, EC 6.2.1.3
   AMP + hexacosenoyl-CoA + PPi ⇌ ATP + CoA + ximenic acid  (cytosol)
   Genes: ACSL4 or ACSBG1 or ACSL3 or ACSBG2 or SLC27A2 or ACSL1 or ACSL6 or ACSL5

45. HMR_0349, EC 6.2.1.3
   AMP + linolenoyl-CoA + PPi ⇌ ATP + CoA + linolenate  (cytosol)
   Genes: ACSL4 or ACSBG1 or ACSL3 or ACSBG2 or SLC27A2 or ACSL1 or ACSL6 or ACSL5

46. HMR_0353, EC 6.2.1.3
   (6Z,9Z,12Z,15Z)-octadecatetraenoyl-CoA + AMP + PPi ⇌ ATP + CoA + stearidonic acid  (cytosol)
   Genes: ACSL4 or ACSBG1 or ACSL3 or ACSBG2 or SLC27A2 or ACSL1 or ACSL6 or ACSL5

47. HMR_0357, EC 6.2.1.3
   (8Z,11Z,14Z,17Z)-eicosatetraenoyl-CoA + AMP + PPi ⇌ ATP + CoA + omega-3-arachidonic acid  (cytosol)
   Genes: ACSL4 or ACSBG1 or ACSL3 or ACSBG2 or SLC27A2 or ACSL1 or ACSL6 or ACSL5

48. HMR_0361, EC 6.2.1.3
   (5Z,8Z,11Z,14Z,17Z)-eicosapentaenoyl-CoA + AMP + PPi ⇌ ATP + CoA + EPA  (cytosol)
   Genes: ACSL4 or ACSBG1 or ACSL3 or ACSBG2 or SLC27A2 or ACSL1 or ACSL6 or ACSL5

49. HMR_0365, EC 6.2.1.3
   (7Z,10Z,13Z,16Z,19Z)-docosapentaenoyl-CoA + AMP + PPi ⇌ ATP + CoA + DPA  (cytosol)
   Genes: ACSL4 or ACSBG1 or ACSL3 or ACSBG2 or SLC27A2 or ACSL1 or ACSL6 or ACSL5

50. HMR_0369, EC 6.2.1.3
   (9Z,12Z,15Z,18Z,21Z)-TPA + ATP + CoA ⇌ (9Z,12Z,15Z,18Z,21Z)-tetracosapentaenoyl-CoA + AMP + PPi  (cytosol)
   Genes: ACSL4 or ACSBG1 or ACSL3 or ACSBG2 or SLC27A2 or ACSL1 or ACSL6 or ACSL5

51. HMR_0373, EC 6.2.1.3
   (6Z,9Z,12Z,15Z,18Z,21Z)-THA + ATP + CoA ⇌ (6Z,9Z,12Z,15Z,18Z,21Z)-tetracosahexaenoyl-CoA + AMP + PPi  (cytosol)
   Genes: ACSL4 or ACSBG1 or ACSL3 or ACSBG2 or SLC27A2 or ACSL1 or ACSL6 or ACSL5

52. HMR_0377, EC 6.2.1.3
   (4Z,7Z,10Z,13Z,16Z,19Z)-docosahexaenoyl-CoA + AMP + PPi ⇌ ATP + CoA + DHA  (cytosol)
   Genes: ACSL4 or ACSBG1 or ACSL3 or ACSBG2 or SLC27A2 or ACSL1 or ACSL6 or ACSL5

53. Long-Chain-Fatty-Acid Coenzyme A Ligase, EC 6.2.1.3
   (11Z,14Z,17Z)-eicosatrienoic acid + ATP + CoA ⇌ (11Z,14Z,17Z)-eicosatrienoyl-CoA + AMP + PPi  (cytosol)
   Genes: ACSL4 or ACSBG1 or ACSL3 or ACSBG2 or SLC27A2 or ACSL1 or ACSL6 or ACSL5

54. Long-Chain-Fatty-Acid Coenzyme A Ligase, EC 6.2.1.3
   13,16,19-docosatrienoic acid + ATP + CoA ⇌ 13,16,19-docosatrienoyl-CoA + AMP + PPi  (cytosol)
   Genes: ACSL4 or ACSBG1 or ACSL3 or ACSBG2 or SLC27A2 or ACSL1 or ACSL6 or ACSL5

55. Long-Chain-Fatty-Acid Coenzyme A Ligase, EC 6.2.1.3
   10,13,16,19-docosatetraenoic acid + ATP + CoA ⇌ 10,13,16,19-docosatetraenoyl-CoA + AMP + PPi  (cytosol)
   Genes: ACSL4 or ACSBG1 or ACSL3 or ACSBG2 or SLC27A2 or ACSL1 or ACSL6 or ACSL5

56. Long-Chain-Fatty-Acid Coenzyme A Ligase, EC 6.2.1.3
   12,15,18,21-tetracosatetraenoic acid + ATP + CoA ⇌ 12,15,18,21-tetracosatetraenoyl-CoA + AMP + PPi  (cytosol)
   Genes: ACSL4 or ACSBG1 or ACSL3 or ACSBG2 or SLC27A2 or ACSL1 or ACSL6 or ACSL5

57. HMR_0397, EC 6.2.1.3
   AMP + linoleoyl-CoA + PPi ⇌ ATP + CoA + linoleate  (cytosol)
   Genes: ACSL4 or ACSBG1 or ACSL3 or ACSBG2 or SLC27A2 or ACSL1 or ACSL6 or ACSL5

58. HMR_0401, EC 6.2.1.3
   AMP + gamma-linolenoyl-CoA + PPi ⇌ ATP + CoA + gamma-linolenate  (cytosol)
   Genes: ACSL4 or ACSBG1 or ACSL3 or ACSBG2 or SLC27A2 or ACSL1 or ACSL6 or ACSL5

59. HMR_0405, EC 6.2.1.3
   AMP + dihomo-gamma-linolenoyl-CoA + PPi ⇌ ATP + CoA + dihomo-gamma-linolenate  (cytosol)
   Genes: ACSL4 or ACSBG1 or ACSL3 or ACSBG2 or SLC27A2 or ACSL1 or ACSL6 or ACSL5

60. HMR_0409, EC 6.2.1.3
   AMP + arachidonyl-CoA + PPi ⇌ arachidonate + ATP + CoA  (cytosol)
   Genes: ACSL4 or ACSBG1 or ACSL3 or ACSBG2 or SLC27A2 or ACSL1 or ACSL6 or ACSL5

61. HMR_0413, EC 6.2.1.3
   (7Z,10Z,13Z,16Z)-docosatetraenoyl-CoA + AMP + PPi ⇌ adrenic acid + ATP + CoA  (cytosol)
   Genes: ACSL4 or ACSBG1 or ACSL3 or ACSBG2 or SLC27A2 or ACSL1 or ACSL6 or ACSL5

62. HMR_0417, EC 6.2.1.3
   (9Z,12Z,15Z,18Z)-TTA + ATP + CoA ⇌ (9Z,12Z,15Z,18Z)-tetracosatetraenoyl-CoA + AMP + PPi  (cytosol)
   Genes: ACSL4 or ACSBG1 or ACSL3 or ACSBG2 or SLC27A2 or ACSL1 or ACSL6 or ACSL5

63. HMR_0421, EC 6.2.1.3
   (6Z,9Z,12Z,15Z,18Z)-TPA + ATP + CoA ⇌ (6Z,9Z,12Z,15Z,18Z)-tetracosapentaenoyl-CoA + AMP + PPi  (cytosol)
   Genes: ACSL4 or ACSBG1 or ACSL3 or ACSBG2 or SLC27A2 or ACSL1 or ACSL6 or ACSL5

64. HMR_0425, EC 6.2.1.3
   (4Z,7Z,10Z,13Z,16Z)-DPA + ATP + CoA ⇌ (4Z,7Z,10Z,13Z,16Z)-docosapentaenoyl-CoA + AMP + PPi  (cytosol)
   Genes: ACSL4 or ACSBG1 or ACSL3 or ACSBG2 or SLC27A2 or ACSL1 or ACSL6 or ACSL5

65. Long-Chain-Fatty-Acid Coenzyme A Ligase, EC 6.2.1.3
   (11Z,14Z)-eicosadienoic acid + ATP + CoA ⇌ (11Z,14Z)-eicosadienoyl-CoA + AMP + PPi  (cytosol)
   Genes: ACSL4 or ACSBG1 or ACSL3 or ACSBG2 or SLC27A2 or ACSL1 or ACSL6 or ACSL5

66. Long-Chain-Fatty-Acid Coenzyme A Ligase, EC 6.2.1.3
   (13Z,16Z)-docosadienoic acid + ATP + CoA ⇌ (13Z,16Z)-docosadienoyl-CoA + AMP + PPi  (cytosol)
   Genes: ACSL4 or ACSBG1 or ACSL3 or ACSBG2 or SLC27A2 or ACSL1 or ACSL6 or ACSL5

67. Long-Chain-Fatty-Acid Coenzyme A Ligase, EC 6.2.1.3
   10,13,16-docosatrienoyl-CoA + AMP + PPi ⇌ 10,13,16-docosatriynoic acid + ATP + CoA  (cytosol)
   Genes: ACSL4 or ACSBG1 or ACSL3 or ACSBG2 or SLC27A2 or ACSL1 or ACSL6 or ACSL5